One subsystem of Leaf129 (apachecolab/GEM-Generation-Pipeline), a genome-scale metabolic model of an organism or community that the file does not name: 9 reactions and 12 genes.

- L-Alanine + Glyoxylate <-> Glycine + Pyruvate in the cytosol. Alanine glyoxylate aminotransferase  irreversible (EC 2.6.1.44), encoded by WP_056842736.1.
- L-Alanine <-> D-Alanine in the cytosol. Alanine racemase (EC 5.1.1.1), encoded by WP_056844463.1 or WP_056844783.1.
- D-Alanine + FAD + H_2O -> FADH2 + Ammonium + Pyruvate in the cytosol. D-Amino acid dehydrogenase (EC 1.4.99.1), encoded by WP_056844784.1.
- N(omega)-(L-Arginino)succinate <-> L-Arginine + Fumarate in the cytosol. Argininosuccinate lyase (EC 4.3.2.1), encoded by WP_056844765.1.
- L-Aspartate + ATP + L-Citrulline -> AMP + N(omega)-(L-Arginino)succinate + H+ + Diphosphate in the cytosol. Argininosuccinate synthase (EC 6.3.4.5), encoded by WP_049861116.1.
- L-Asparagine + H_2O -> L-Aspartate + Ammonium in the cytosol. L-asparaginase (EC 3.5.1.1, 3.5.1.38, 3.5.5.4), encoded by WP_056844278.1 or WP_056844814.1.
- L-Aspartate + ATP + L-Glutamine + H_2O -> AMP + L-Asparagine + L-Glutamate + H+ + Diphosphate in the cytosol. Asparagine synthase (glutamine-hydrolysing) (EC 6.3.5.4), encoded by WP_056843328.1.
- 2-Oxoglutarate + L-Aspartate <-> L-Glutamate + Oxaloacetate in the cytosol. Aspartate transaminase (EC 2.6.1.1), encoded by WP_056843320.1 or WP_056844995.1.
- L-Aspartate -> Fumarate + Ammonium in the cytosol. L-aspartase (EC 4.3.1.1), encoded by WP_056844813.1.

Genes: WP_056842736.1, WP_056844463.1, WP_056844783.1, WP_056844765.1, WP_049861116.1, WP_056844278.1, WP_056844814.1, WP_056843328.1, WP_056844813.1, WP_056843320.1, WP_056844995.1, WP_056844784.1

Subsystem: Alanine and aspartate metabolism